Glutathione metabolism in Streptococcus agalactiae LMG 14838
Subsystem of AGORA2 Streptococcus agalactiae LMG 14838, a genome-scale metabolic model of Streptococcus agalactiae LMG 14838, version 2.01. It holds 5 reactions and 7 genes.

- L-cysteinylglycine + H2O => L-cysteine + Glycine in the cytosol. Alanyl Aminopeptidase (Cys-Gly) (EC 3.4.11.1, 3.4.11.2, 3.4.11.23, 3.4.13.-, 3.4.13.18), encoded by (SAG0137_RS19575 or WP_000631565.1) or SAG0137_RS15345 or SAG0137_RS21115. Rhea 28786; KEGG R00899; MetaNetX MNXR95828.
- ATP + L-cysteine + L-glutamate => ADP + gamma-L-Glutamyl-L-cysteine + H+ + phosphate in the cytosol. Gamma-Glutamylcysteine Synthetase (EC 6.3.2.2), encoded by SAG0137_RS21685. Rhea 13288; KEGG R00894; MetaNetX MNXR100074.
- ATP + gamma-L-Glutamyl-L-cysteine + Glycine => ADP + Reduced glutathione + H+ + phosphate in the cytosol. Glutathione Synthetase (EC 6.3.2.3), encoded by SAG0137_RS21685. Rhea 13560; KEGG R00497; MetaNetX MNXR100450.
- 2 Reduced glutathione + NADP+ <=> Oxidized glutathione + H+ + NADPH in the cytosol. glutathione disulfide reductase (EC 1.8.1.7), encoded by SAG0137_RS16880. MetaNetX MNXR2826.
- N1,N8-Bis(glutathionyl)spermidine + Hydroperoxide <=> H2O + ROH + Trypanothione disulfide in the cytosol. trypanothione:hydroperoxide oxidoreductase, encoded by ahpC.